One subsystem of AGORA2 Helicobacter pylori B8, a genome-scale metabolic model of Helicobacter pylori B8, version 2.01: 26 reactions and 35 genes.
Reactions are grouped by the subsystem they have in other AGORA2 strains.

1. 1-Pyrroline-4-hydroxy-2-carboxylate aminohydrolase (decyclizing), EC 3.5.4.22
   1-Pyrroline-4-hydroxy-2-carboxylate + H2O + H+ ⇌ 2,5-Dioxopentanoate + Ammonium  (cytoplasm)
   Genes: HPB8_RS00130

2. 5-deoxyadenosine nuclosidase
   5-Deoxyadenosine + H2O → 5-deoxyribose + Adenine  (cytoplasm)

3. N-acetylornithine carbamoyltransferase, EC 2.1.3.9
   N(2)-acetyl-L-ornithine + Carbamoyl phosphate → N-Acetyl-L-citrulline + phosphate  (cytoplasm)
   Genes: HPB8_RS05710 or WP_001239844.1

4. Adenosylmethionine Decarboxylase, EC 4.1.1.50
   S-Adenosyl-L-methionine + H+ → S-Adenosylmethioninamine + CO2  (cytoplasm)

5. amidase, EC 3.5.1.4
   4-Guanidinobutanamide + H2O → 4-Guanidinobutanoate + Ammonium  (cytoplasm)
   Genes: HPB8_RS06000

6. L-Arginine:glycine amidinotransferase
   4-Aminobutanoate + L-arginine ⇌ 4-Guanidinobutanoate + Ornithine  (cytoplasm)
   Genes: HPB8_RS00185 or WP_001155074.1

7. ornithine transaminase, EC 2.6.1.13
   2-Oxoglutarate + Ornithine → L-Glutamate 5-semialdehyde + L-glutamate  (cytoplasm)

8. amidase, EC 3.5.1.4
   H2O + 2-Phenylacetamide → Ammonium + phenylacetate  (cytoplasm)
   Genes: HPB8_RS06000

9. amidase, EC 3.5.1.4
   Acetamide + H2O → Acetate + Ammonium  (cytoplasm)
   Genes: HPB8_RS06000

10. amidase, EC 3.5.1.4
   Acrylamide + H2O → acrylate + Ammonium  (cytoplasm)
   Genes: HPB8_RS06000

11. arginine decarboxylase, EC 4.1.1.19
   L-arginine + H+ → agmatinium(2+) + CO2  (cytoplasm)
   Genes: WP_001158561.1 or HPB8_RS02250

12. Agmantine deiminase, EC 3.5.3.12
   agmatinium(2+) + H2O → N-Carbamoylputrescine + Ammonium  (cytoplasm)
   Genes: HPB8_RS07230 or WP_000827263.1 or HPB8_RS07455 or WP_000827264.1

13. Creatinine iminohydrolase
   creatinine + H2O + H+ ⇌ N-Methylhydantoin + Ammonium  (cytoplasm)
   Genes: HPB8_RS04795 or WP_000825030.1 or HPB8_RS04785

14. L-Erythro-4-Hydroxyglutamate:2-Oxoglutarate Aminotransferase, EC 2.6.1.1
   2-Oxoglutarate + erythro-4-hydroxy-L-glutamate(1-) → 4-hydroxy-2-oxoglutarate(2-) + L-glutamate  (cytoplasm)
   Genes: HPB8_RS04150 or WP_000967339.1

15. 2-dehydro-3-deoxy-phosphogluconate aldolase, EC 4.1.2.14
   4-hydroxy-2-oxoglutarate(2-) ⇌ glyoxylate + Pyruvate  (cytoplasm)
   Genes: (HPB8_RS01905 and HPB8_RS01905) or HPB8_RS01905

16. gamma-glutamyl-gamma aminobutyric acid dehydrogenase, EC 1.2.1.-
   gamma-glutamyl-gamma-butyraldehyde + H2O + NADP+ ⇌ gamma-glutamyl-gamma aminobutyric acid + 2 H+ + NADPH  (cytoplasm)
   Genes: WP_000860950.1 or HPB8_RS01440

17. Gamma-glutamyl-gamma aminobutyric acid dehydrogenase, NAD, EC 1.2.1.-
   gamma-glutamyl-gamma-butyraldehyde + H2O + NAD+ ⇌ gamma-glutamyl-gamma aminobutyric acid + 2 H+ + NADH  (cytoplasm)
   Genes: WP_000860950.1 or HPB8_RS01440

18. Glutathionylspermidine synthetase, EC 6.3.1.8
   ATP + Reduced glutathione + Spermidine → ADP + Glutathionylspermidine + H+ + phosphate  (cytoplasm)
   Genes: WP_001197170.1

19. methylthioadenosine nucleosidase, EC 3.2.2.16
   5-Methylthioadenosine + H2O → 5-Methylthio-D-ribose + Adenine  (cytoplasm)

20. L-ProlineNADP+ 5-oxidoreductase, EC 1.5.1.2
   NADP+ + L-proline ⇌ 1-Pyrroline-5-carboxylate + 2 H+ + NADPH  (cytoplasm)
   Genes: WP_000404449.1 or HPB8_RS01600

21. L-ProlineNAD+ 5-Oxidoreductase, EC 1.5.1.2, 1.5.99.8
   NAD+ + L-proline → 1-Pyrroline-5-carboxylate + 2 H+ + NADH  (cytoplasm)
   Genes: HPB8_RS01600 or WP_000404449.1

22. Proline Dehydrogenase, EC 1.5.-.-, 1.5.99.8
   FAD + L-proline → 1-Pyrroline-5-carboxylate + FADH2 + H+  (cytoplasm)
   Genes: HPB8_RS07185

23. Proline dehydrogenase (trans-4-Hydroxy-L-proline), EC 1.5.99.8
   trans-4-hydroxy-L-proline + FAD ⇌ L-1-Pyrroline-3-hydroxy-5-carboxylate + FADH2 + H+  (cytoplasm)
   Genes: HPB8_RS07185

24. Spermidine:putrescine 4-aminobutyltransferase
   Putrescine + Spermidine ⇌ trimethylenediaminium + Homospermidine  (cytoplasm)
   Genes: WP_001242884.1

25. Putrescine:putrescine 4-aminobutyltransferase (ammonia-forming)
   2 Putrescine ⇌ Homospermidine + Ammonium  (cytoplasm)
   Genes: WP_001242884.1

26. urease, EC 3.5.1.5
   H2O + 2 H+ + Urea → CO2 + 2 Ammonium  (cytoplasm)
   Genes: (HPB8_RS07100 and HPB8_RS07100 and HPB8_RS07105) or ((WP_000238762.1 or HPB8_RS07125) and (WP_000357397.1 or HPB8_RS07120) and HPB8_RS07130 and (WP_000583031.1 or HPB8_RS07115)) or HPB8_RS04560

Subsystem: Arginine and proline metabolism